Fatty acid elongation in Arcobacter sp. L
Subsystem of Path2Models BMID000000140686, a genome-scale metabolic model of Arcobacter sp. L. It holds 20 reactions and 5 genes.
The model assigns no subsystems; reactions are grouped by the KEGG pathway of their KEGG reaction, so a group may be only a fragment of its pathway. Arrows are two-way because the pipeline did not curate directions.

reaction | equation | compartment | EC | gene rule | PMID
MNXR343_i: butanoyl-CoA:acetyl-CoA C-butanoyltransferase | CoA + 3-oxohexanoyl-CoA <-> acetyl-CoA(4-) + butanoyl-CoA | intracellular | 2.3.1.155, 2.3.1.16, 2.3.1.9 | ABLL_0117 or ABLL_1921 | -
MNXR2901_i: (S)-hydroxyhexanoyl-CoA:NAD+ oxidoreductase | H(+) + NADH(2-) + 3-oxohexanoyl-CoA <-> (S)-3-hydroxyhexanoyl-CoA + NAD(+) | intracellular | 1.1.1.211, 1.1.1.35 | ABLL_1922 | -
MNXR1866_i: (S)-Hydroxyhexanoyl-CoA hydro-lyase | H2O + trans-hex-2-enoyl-CoA <-> (S)-3-hydroxyhexanoyl-CoA | intracellular | 4.2.1.-, 4.2.1.17, 4.2.1.74 | ABLL_1922 | -
MNXR2902_i: (S)-hydroxyoctanoyl-CoA:NAD+ oxidoreductase | H(+) + NADH(2-) + 3-oxooctanoyl-CoA <-> (S)-3-hydroxyoctanoyl-CoA + NAD(+) | intracellular | 1.1.1.211, 1.1.1.35 | ABLL_1922 | -
MNXR1867_i: (S)-Hydroxyoctanoyl-CoA hydro-lyase | H2O + trans-oct-2-enoyl-CoA <-> (S)-3-hydroxyoctanoyl-CoA | intracellular | 4.2.1.17, 4.2.1.74 | ABLL_1922 | -
MNXR2903_i: (S)-hydroxydecanoyl-CoA:NAD+ oxidoreductase | H(+) + NADH(2-) + 3-oxodecanoyl-CoA <-> (S)-3-hydroxydecanoyl-CoA + NAD(+) | intracellular | 1.1.1.211, 1.1.1.35 | ABLL_1922 | -
MNXR1868_i: (S)-Hydroxydecanoyl-CoA hydro-lyase | H2O + trans-dec-2-enoyl-CoA <-> (S)-3-hydroxydecanoyl-CoA | intracellular | 4.2.1.17, 4.2.1.74 | ABLL_1922 | -
MNXR2904_i: (S)-3-hydroxydodecanoyl-CoA:NAD+ oxidoreductase | H(+) + NADH(2-) + 3-oxolauroyl-CoA <-> (S)-3-hydroxylauroyl-CoA + NAD(+) | intracellular | 1.1.1.211, 1.1.1.35 | ABLL_1922 | -
MNXR1869_i: (S)-3-Hydroxydodecanoyl-CoA hydro-lyase | H2O + trans-dodec-2-enoyl-CoA(4-) <-> (S)-3-hydroxylauroyl-CoA | intracellular | 4.2.1.17, 4.2.1.74 | ABLL_1922 | -
MNXR2905_i: (S)-3-Hydroxytetradecanoyl-CoA:NAD+ oxidoreductase | H(+) + NADH(2-) + 3-oxotetradecanoyl-CoA <-> (S)-3-hydroxytetradecanoyl-CoA + NAD(+) | intracellular | 1.1.1.211, 1.1.1.35 | ABLL_1922 | -
MNXR1870_i: (S)-3-Hydroxytetradecanoyl-CoA hydro-lyase | H2O + trans-tetradec-2-enoyl-CoA <-> (S)-3-hydroxytetradecanoyl-CoA | intracellular | 4.2.1.17, 4.2.1.74 | ABLL_1922 | -
MNXR2906_i: (S)-3-Hydroxyhexadecanoyl-CoA:NAD+ oxidoreductase | H(+) + NADH(2-) + 3-oxopalmitoyl-CoA(4-) <-> NAD(+) + (S)-3-hydroxypalmitoyl-CoA | intracellular | 1.1.1.211, 1.1.1.35 | ABLL_1922 | -
MNXR1871_i: (S)-3-Hydroxyhexadecanoyl-CoA hydro-lyase | H2O + (E)-hexadec-2-enoyl-CoA <-> (S)-3-hydroxypalmitoyl-CoA | intracellular | 4.2.1.17, 4.2.1.74 | ABLL_1922 | -
MNXR14765_i: hexadecanoyl-CoA:NADP+ trans-2-oxidoreductase | H(+) + (E)-hexadec-2-enoyl-CoA + NADPH <-> NADP(+) + palmitoyl-CoA | intracellular | 1.3.1.38, 1.3.1.8 | ABLL_1923 | -
MNXR15513_i: trans-Tetradec-2-enoyl-CoA reductase | H(+) + NADPH + trans-tetradec-2-enoyl-CoA <-> myristoyl-CoA(4-) + NADP(+) | intracellular | 1.3.1.38, 1.3.1.8 | ABLL_1923 | -
MNXR15466_i: trans-Dodec-2-enoyl-CoA reductase | H(+) + NADPH + trans-dodec-2-enoyl-CoA(4-) <-> lauroyl-CoA(4-) + NADP(+) | intracellular | 1.3.1.38, 1.3.1.8 | ABLL_1923 | -
MNXR15771_i: trans-Dec-2-enoyl-CoA reductase | H(+) + trans-dec-2-enoyl-CoA + NADPH <-> decanoyl-CoA + NADP(+) | intracellular | 1.3.1.38, 1.3.1.8 | ABLL_1923 | -
MNXR11079_i: trans-Oct-2-enoyl-CoA reductase | H(+) + NADPH + trans-oct-2-enoyl-CoA <-> octanoyl-CoA(4-) + NADP(+) | intracellular | 1.3.1.38, 1.3.1.8 | ABLL_1923 | -
MNXR11078_i: trans-Hex-2-enoyl-CoA reductase | H(+) + NADPH + trans-hex-2-enoyl-CoA <-> NADP(+) + hexanoyl-CoA | intracellular | 1.3.1.38, 1.3.1.8 | ABLL_1923 | -
MNXR1988_i: Palmitoyl-CoA hydrolase | H2O + palmitoyl-CoA <-> H(+) + palmitate + CoA | intracellular | 3.1.2.2, 3.1.2.22 | ABLL_1920 | -